Amino sugar and nucleotide sugar metabolism in Neisseria meningitidis MC58
Subsystem of Neisseria meningitidis MC58 (ModelSEED/ProjectNotebooks), a genome-scale metabolic model of Neisseria meningitidis MC58. It holds 9 reactions and 7 genes.
The model file names no subsystems; reactions are grouped by the subsystem or pathway that their identifiers have in BiGG, VMH, KEGG or MetaCyc, so a group may be only a fragment of its pathway.

1. D-Glucosamine 1-phosphate 1,6-phosphomutase, EC 5.4.2.10
   D-Glucosamine1-phosphate ⇌ D-Glucosamine phosphate  (cytosol)
   Genes: peg_1628

2. Acetyl-CoA:D-glucosamine-1-phosphate N-acetyltransferase, EC 2.3.1.157
   D-Glucosamine1-phosphate + Acetyl-CoA → N-Acetyl-D-glucosamine1-phosphate + H+ + CoA  (cytosol)
   Genes: peg_38

3. UTP:N-acetyl-alpha-D-glucosamine-1-phosphate uridylyltransferase, EC 2.7.7.23
   N-Acetyl-D-glucosamine1-phosphate + UTP ⇌ UDP-N-acetylglucosamine + PPi  (cytosol)
   Genes: peg_38

4. UDP-N-acetyl-D-glucosamine 2-epimerase, EC 3.2.1.183, 5.1.3.14
   H2O + UDP-N-acetylglucosamine ⇌ UDP + N-Acetyl-D-mannosamine  (cytosol)
   Genes: peg_68

5. N-Acetylneuraminate pyruvate-lyase (pyruvate-phosphorylating), EC 2.5.1.56, 4.1.3.19
   Phosphoenolpyruvate + H2O + N-Acetyl-D-mannosamine → Neu5Ac + Phosphate + H+  (cytosol)
   Genes: peg_66

6. CTP:N-acylneuraminate cytidylyltransferase, EC 2.7.7.43
   Neu5Ac + CTP → CMP-N-acetylneuraminate + PPi  (cytosol)
   Genes: peg_67

7. UDP-N-acetyl-D-glucosamine 2-epimerase, EC 5.1.3.14
   UDP-N-acetylglucosamine ⇌ UDP-N-acetyl-D-mannosamine  (cytosol)
   Genes: peg_68

8. Phosphoenolpyruvate:UDP-N-acetyl-D-glucosamine, EC 2.5.1.7
   Phosphoenolpyruvate + UDP-N-acetylglucosamine ⇌ UDP-N-acetylglucosamine enolpyruvate + Phosphate + H+  (cytosol)
   Genes: peg_11

9. UDP-N-acetylmuramate:NADP+ oxidoreductase, EC 1.1.1.158, 1.3.1.98
   UDP-N-acetylglucosamine enolpyruvate + NADPH + H+ → UDP-MurNAc + NADP  (cytosol)
   Genes: peg_787